AGORA2 Escherichia coli O55 H7 str USDA 5905: Sulfur metabolism
Organism: Escherichia coli O55 H7 str USDA 5905
7 reactions and 9 genes.

1. Sulfate adenyltransferase (SADT2), EC 2.7.7.4
   ATP + GTP + H2O + sulfate -> 5-adenylyl sulfate(2-) + GDP + phosphate + Diphosphate  (cytosol)
   Genes: L241_RS17400 and L241_RS17395

2. Taurine dioxygenase (TAUDO), EC 1.14.11.17
   2-Oxoglutarate + O2 + Taurine -> Aminoacetaldehyde + CO2 + H+ + Sulfite + Succinate  (cytosol)
   Genes: L241_RS23380

3. sulfite reductase (NADPH2) (SULRi), EC 1.8.1.2
   5 H+ + 3 NADPH + Sulfite -> 3 H2O + Hydrogen sulfide + 3 NADP+  (cytosol)
   Genes: 926030.3.1287_14.peg or 926030.3.1288_15.peg

4. Thiosulfate Sulfurtransferase (THSFST), EC 2.8.1.1
   hydrogen cyanide + thiosulfate(2-) <-> H+ + Sulfite + thiocyanate  (cytosol)
   Genes: L241_RS27575

5. FMN-dependent monooxygenase taurine (TFMO2)
   Reduced FMN + O2 + Taurine -> Aminoacetaldehyde + FMN + H2O + H+ + Sulfite  (cytosol)
   Genes: L241_RS25255

6. AMP,sulfite:thioredoxin-disulfide oxidoreductase(adenosine-5-phosphosulfate-forming) (PAAMOR), EC 1.8.4.10
   H2O + Phosphoadenosine phosphosulfate + Reduced thioredoxin -> AMP + 2 H+ + phosphate + Sulfite + Oxidized thioredoxin  (cytosol)
   Genes: L241_RS17460 and unknown gene

7. Thioredoxin reductase (EC 1.8.1.9) (TRDRr)
   H+ + NADPH + Oxidized thioredoxin <-> NADP+ + Reduced thioredoxin  (cytosol)
   Genes: L241_RS25010